AGORA2 Lachnoclostridium nov ERR1022276: CoA synthesis
Organism: Lachnoclostridium nov ERR1022276
8 reactions and 7 genes.
Reactions are grouped by the subsystem they have in other AGORA2 strains.

1. acyl-carrier protein synthase (ACPS1), EC 2.7.8.7
   apoprotein + Coenzyme A → acyl carrier protein + proton + adenosine 3,5-bismonophosphate(4-)  (cytoplasm)

2. 2 dehydropantoate 2 reductase (DPRr), EC 1.1.1.169
   2-Dehydropantoate + proton + Nicotinamide adenine dinucleotide phosphate - reduced ⇌ Nicotinamide adenine dinucleotide phosphate + (R)-Pantoate  (cytoplasm)
   Genes: ERR1022276.contigs.RAST.CDS.2450 or ERR1022276.contigs.RAST.CDS.2375 or ERR1022276.contigs.RAST.CDS.2911

3. Pantothenate Kinase (PNTK), EC 2.7.1.33
   ATP + (R)-Pantothenate → D-4-Phosphopantothenate + ADP + proton  (cytoplasm)
   Genes: ERR1022276.contigs.RAST.CDS.323

4. Phosphopantothenate-Cysteine Ligase (PPNCL3), EC 6.3.2.-, 6.3.2.5
   D-4-Phosphopantothenate + ATP + L-cysteine → N-((R)-4-Phosphopantothenoyl)-L-cysteine + AMP + proton + Diphosphate  (cytoplasm)
   Genes: ERR1022276.contigs.RAST.CDS.861

5. Phosphopantothenoylcysteine Decarboxylase (PPCDC), EC 4.1.1.36
   N-((R)-4-Phosphopantothenoyl)-L-cysteine + proton → Carbon dioxide + Pantetheine 4-phosphate  (cytoplasm)
   Genes: ERR1022276.contigs.RAST.CDS.861 and ERR1022276.contigs.RAST.CDS.861

6. Phosphopantetheine Adenylyltransferase (Ec 2.7.7.3) (PTPAT)
   ATP + proton + Pantetheine 4-phosphate → Dephospho-CoA + Diphosphate  (cytoplasm)
   Genes: ERR1022276.contigs.RAST.CDS.2525

7. Dephospho Coenzyme A Kinase (DPCOAK), EC 2.7.1.24
   ATP + Dephospho-CoA → ADP + Coenzyme A + proton  (cytoplasm)
   Genes: ERR1022276.contigs.RAST.CDS.2626

8. (R)-4-Phosphopantothenate:L-Cysteine Ligase Ec:6.3.2.5 (r0671)
   D-4-Phosphopantothenate + CTP + L-cysteine → N-((R)-4-Phosphopantothenoyl)-L-cysteine + CMP + proton + Diphosphate  (cytoplasm)
   Genes: ERR1022276.contigs.RAST.CDS.861